# Cardiolipin Biosynthesis CL(18:2(9Z,12Z)/14:0/20:2(11Z,14Z)/22:5(7Z,10Z,13Z,16Z,19Z)) (PW299976)

Organism: Mus musculus
Category: Metabolic
Propagated by homology from PW218429

## Summary
Cardiolipin (CL) is an important component of the inner mitochondrial membrane where it constitutes about 20% of the total lipid composition. It is essential for the optimal function of numerous enzymes that are involved in mitochondrial energy metabolism (Wikipedia). Cardiolipin biosynthesis occurs mainly in the mitochondria, but there also exists an alternative synthesis route for CDP-diacylglycerol that takes place in the endoplasmic reticulum. This second route may supplement this pathway. All membrane-localized enzymes are coloured dark green in the image. First, dihydroxyacetone phosphate (or glycerone phosphate) from glycolysis is used by the cytosolic enzyme glycerol-3-phosphate dehydrogenase [NAD(+)] to synthesize sn-glycerol 3-phosphate. Second, the mitochondrial outer membrane enzyme glycerol-3-phosphate acyltransferase esterifies an acyl-group to the sn-1 position of sn-glycerol 3-phosphate to form 1-acyl-sn-glycerol 3-phosphate (lysophosphatidic acid or LPA). Third, the enzyme 1-acyl-sn-glycerol-3-phosphate acyltransferase converts LPA into phosphatidic acid (PA or 1,2-diacyl-sn-glycerol 3-phosphate) by esterifying an acyl-group to the sn-2 position of the glycerol backbone. PA is then transferred to the inner mitochondrial membrane to continue cardiolipin synthesis. Fourth, magnesium-dependent phosphatidate cytidylyltransferase catalyzes the conversion of PA into CDP-diacylglycerol. Fifth, CDP-diacylglycerol--glycerol-3-phosphate 3-phosphatidyltransferase synthesizes phosphatidylglycerophosphate (PGP). Sixth, phosphatidylglycerophosphatase and protein-tyrosine phosphatase dephosphorylates PGP to form phosphatidylglycerol (PG). Last, cardiolipin synthase catalyzes the synthesis of cardiolipin by transferring a phosphatidyl group from a second CDP-diacylglycerol to PG. It requires a divalent metal cation cofactor.

## Proteins
Glycerol-3-phosphate dehydrogenase [NAD(+)], cytoplasmic (Gpd1, P13707); Glycerol-3-phosphate dehydrogenase [NAD(+)], cytoplasmic (Gpd1, Q5DTS5); 1-Acyl-sn-glycerol-3-phosphate acyltransferase epsilon (Agpat5, Q9D1E8); 1-acyl-sn-glycerol-3-phosphate acyltransferase epsilon (Agpat5, Q8CGN6); Phosphatidate cytidylyltransferase 2 (Cds2, Q99L43); Phosphatidate cytidylyltransferase 2 (Cds2, Q6NSU1); CDP-diacylglycerol--glycerol-3-phosphate 3-phosphatidyltransferase, mitochondrial (Pgs1, Q8BHF7); CDP-diacylglycerol--glycerol-3-phosphate 3-phosphatidyltransferase, mitochondrial (Pgs1, Q8R4R7); Phosphatidylglycerophosphatase and protein-tyrosine phosphatase 1 (Ptpmt1, Q66GT5); Phosphatidylglycerophosphatase and protein-tyrosine phosphatase 1 (Ptpmt1, Q9D622); Glycerol-3-phosphate acyltransferase; Cardiolipin synthase

## Genes in the diagram
Gpam, Crls1

## Metabolites
Coenzyme A; Cytidine monophosphate; Cytidine triphosphate; Dihydroxyacetone phosphate; Glycerol 3-phosphate; Hydrogen Ion; Linoleoyl-CoA; LysoPA(18:2(9Z,12Z)/0:0); NAD; NADH; PA(18:2(9Z,12Z)/14:0); PG(16:0/16:0); Phosphate; Pyrophosphate; Tetradecanoyl-CoA ; Water

## Reactions among these elements
1. Dihydroxyacetone phosphate + NADH => Glycerol 3-phosphate + NAD; catalyst: Glycerol-3-phosphate dehydrogenase [NAD(+)], cytoplasmic (Gpd1)
2. Linoleoyl-CoA + Glycerol 3-phosphate => Coenzyme A + LysoPA(18:2(9Z,12Z)/0:0); catalyst: Glycerol-3-phosphate acyltransferase (Gpam), glycerol-3-phosphate acyltransferase